# Pentose and glucuronate interconversions - Bacillus subtilis subsp. natto BEST195
KEGG pathway bso00040
Organism: Bacillus subtilis subsp. natto BEST195 (Prokaryotes > Bacteria > Bacilli > Bacillus)
Genes are placed on KEGG's reference pathway by orthology. The organism may not use every step.
Class: Metabolism > Carbohydrate metabolism

[Galacturonate degradation, bacteria, galacturonate => pyruvate + glyceraldehyde-3P (module M00631, complete in this genome)]
1) D-Galacturonate <=> D-Tagaturonate (R01983, EC 5.3.1.12). Catalysed by glucuronate isomerase: uxaC (BSNT_07703).
2) D-Tagaturonate => D-Altronate. D-Altronate + NAD+ <=> D-Tagaturonate + NADH + H+ (R02555, EC 1.1.1.58). Catalysed by tagaturonate reductase: uxaB (BSNT_07711).
3) D-Altronate => 2-Dehydro-3-deoxy-D-gluconate. D-Altronate <=> 2-Dehydro-3-deoxy-D-gluconate + H2O (R01540, EC 4.2.1.7). Catalysed by altronate hydrolase: uxaA (BSNT_07712).
4) 2-Dehydro-3-deoxy-D-gluconate <=> 2-Dehydro-3-deoxy-6-phospho-D-gluconate. ATP + 2-Dehydro-3-deoxy-D-gluconate <=> ADP + 2-Dehydro-3-deoxy-6-phospho-D-gluconate (R01541, EC 2.7.1.45). Catalysed by 2-dehydro-3-deoxygluconokinase: kdgK (BSNT_08605).
5) 2-Dehydro-3-deoxy-6-phospho-D-gluconate <=> Pyruvate + D-Glyceraldehyde 3-phosphate. 2-Dehydro-3-deoxy-6-phospho-D-gluconate <=> D-Glyceraldehyde 3-phosphate + Pyruvate (R05605, EC 4.1.2.14). Catalysed by 2-dehydro-3-deoxyphosphogluconate aldolase / (4S)-4-hydroxy-2-oxoglutarate aldolase: kdgA (BSNT_08604).

[Further reactions]
  UDP-glucose <=> UDP-glucuronate. UDP-glucose + H2O + 2 NAD+ <=> UDP-glucuronate + 2 NADH + 2 H+ (R00286, EC 1.1.1.22). Catalysed by UDPglucose 6-dehydrogenase: ytcA (BSNT_09509), tuaD (BSNT_10192), ywqF (BSNT_10270).
  Xylitol <=> D-Xylulose. Xylitol + NAD+ <=> D-Xylulose + NADH + H+ (R01896, EC 1.1.1.14). Catalysed by L-iditol 2-dehydrogenase: gutB (BSNT_06981).
  D-Xylulose <=> D-Xylulose 5-phosphate. ATP + D-Xylulose <=> ADP + D-Xylulose 5-phosphate (R01639, EC 2.7.1.17). Catalysed by xylulokinase: xylB (BSNT_08332).
  Digalacturonate => D-Galacturonate. Digalacturonate + H2O <=> 2 D-Galacturonate (R07413, EC 3.2.1.67). Catalysed by galacturan 1,4-alpha-galacturonidase: lplD (BSNT_07099).
  D-Glucose 1-phosphate => UDP-glucose. UTP + D-Glucose 1-phosphate <=> Diphosphate + UDP-glucose (R00289, EC 2.7.7.9). Catalysed by UTP--glucose-1-phosphate uridylyltransferase: yngB (BSNT_08405), ytdA (BSNT_09508), gtaB (BSNT_10208).
  D-Glucuronate <=> D-Fructuronate (R01482, EC 5.3.1.12). Catalysed by glucuronate isomerase: uxaC.
  D-Mannonate <=> 2-Dehydro-3-deoxy-D-gluconate. D-Mannonate <=> 2-Dehydro-3-deoxy-D-gluconate + H2O (R05606, EC 4.2.1.8). Catalysed by mannonate dehydratase: uxuA (BSNT_07707).
  L-Xylulose <=> L-Xylulose 1-phosphate. ATP + L-Xylulose <=> ADP + L-Xylulose 1-phosphate (R01902, EC 2.7.1.5). Catalysed by rhamnulokinase: yulC (BSNT_09572).
  2,5-Dioxopentanoate => 2-Oxoglutarate. 2,5-Dioxopentanoate + NAD+ + H2O <=> 2-Oxoglutarate + NADH + H+ (R11768, EC 1.2.1.-). Catalysed by alpha-ketoglutaric semialdehyde dehydrogenase: ycbD (BSNT_06557).
  D-Xylose <=> D-Xylulose (R01432, EC 5.3.1.5). Catalysed by xylose isomerase: xylA (BSNT_08331).
  D-Xylulose <=> D-Lyxose (R01898, EC 5.3.1.15). Catalysed by D-lyxose ketol-isomerase: ydaE (BSNT_06767).
  Pectate => 4-(4-Deoxy-alpha-D-gluc-4-enuronosyl)-D-galacturonate. Pectate <=> 4-(4-Deoxy-alpha-D-gluc-4-enuronosyl)-D-galacturonate + Pectate (R02361, EC 4.2.2.2). Catalysed by pectate lyase: pel (BSNT_07133); pectate lyase C: yvpA (BSNT_10122).
  5-Dehydro-4-deoxy-D-glucuronate <=> (4S)-4,6-Dihydroxy-2,5-dioxohexanoate (R04383, EC 5.3.1.17). Catalysed by 4-deoxy-L-threo-5-hexosulose-uronate ketol-isomerase: kduI (BSNT_08607).
  2-Dehydro-3-deoxy-D-gluconate <=> (4S)-4,6-Dihydroxy-2,5-dioxohexanoate. 2-Dehydro-3-deoxy-D-gluconate + NAD+ <=> (4S)-4,6-Dihydroxy-2,5-dioxohexanoate + NADH + H+ (R01542, EC 1.1.1.127). Catalysed by 2-dehydro-3-deoxy-D-gluconate 5-dehydrogenase: kduD (BSNT_08608).
  D-Ribulose 5-phosphate <=> D-Xylulose 5-phosphate (R01529, EC 5.1.3.1). Catalysed by ribulose-phosphate 3-epimerase: rpe (BSNT_08091).
  D-Ribulose <=> D-Ribulose 5-phosphate. ATP + D-Ribulose <=> ADP + D-Ribulose 5-phosphate (R01526, EC 2.7.1.16). Catalysed by L-ribulokinase: araB (BSNT_09299).
  L-Arabinose <=> L-Ribulose (R01761, EC 5.3.1.4). Catalysed by L-arabinose isomerase: araA (BSNT_09300).
  L-Ribulose <=> L-Ribulose 5-phosphate. ATP + L-Ribulose <=> ADP + L-Ribulose 5-phosphate (R02439, EC 2.7.1.16). Catalysed by L-ribulokinase: araB.
  L-Ribulose 5-phosphate <=> D-Xylulose 5-phosphate (R05850, EC 5.1.3.4). Catalysed by L-ribulose-5-phosphate 4-epimerase: araD (BSNT_09298).

[Modules complete in this genome]
  Galacturonate degradation, bacteria, galacturonate => pyruvate + glyceraldehyde-3P (M00631)
